# Fatty acid degradation - Methanosarcina barkeri Fusaro
KEGG pathway mba00071
Organism: Methanosarcina barkeri Fusaro (Prokaryotes > Archaea > Methanobacteriota > Methanosarcina)
Derived from the reference map by orthology, which does not show that the pathway is active here.
Class: Metabolism > Lipid metabolism

Reactions
* 3-Oxohexanoyl-CoA <=> Butanoyl-CoA + Acetyl-CoA. Acetyl-CoA + Butanoyl-CoA <=> CoA + 3-Oxohexanoyl-CoA (R01177, EC 2.3.1.9). Catalysed by acetyl-CoA C-acetyltransferase: Mbar_A0550.
* Acetoacetyl-CoA <=> Acetyl-CoA. 2 Acetyl-CoA <=> CoA + Acetoacetyl-CoA (R00238, EC 2.3.1.9). Catalysed by acetyl-CoA C-acetyltransferase: Mbar_A0550.
* Primary alcohol <=> Aldehyde. Primary alcohol + NAD+ <=> Aldehyde + NADH + H+ (R00623, EC 1.1.1.1). Catalysed by alcohol dehydrogenase: Mbar_A0784.
